One subsystem of Bacteroides thetaiotaomicron VPI-5482 (mmundy42/cobrababel), a genome-scale metabolic model of Bacteroides thetaiotaomicron: 3 reactions and 12 genes.
The model file names no subsystems; reactions are grouped by the subsystem or pathway that their identifiers have in BiGG, VMH, KEGG or MetaCyc, so a group may be only a fragment of its pathway.

1. ATP synthase (four protons for one ATP), EC 3.6.3.14
   ADP [cytosol] + 4 proton [extracellular] + hydrogenphosphate [cytosol] -> ATP [cytosol] + Water [cytosol] + 3 proton [cytosol]
   Genes: 6666666.58896.peg.753 and 6666666.58896.peg.755 and 6666666.58896.peg.754 and 6666666.58896.peg.749 and 6666666.58896.peg.757 and 6666666.58896.peg.756 and 6666666.58896.peg.752 and 6666666.58896.peg.750

2. Ammonia-forming cytochrome c nitrite reductase, periplasmic (Menaquinol), EC 1.7.2.2
   2 proton [extracellular] + 3 Menaquinol 8 [cytosol] + Nitrite [extracellular] -> 2 Water [extracellular] + 3 Menaquinone 8 [cytosol] + Ammonium [extracellular]
   Genes: BT_1418 and BT_1417 and BT_1416 and BT_1415

3. hydrogen:ferredoxin oxidoreductase, EC 1.12.7.2
   Reduced ferredoxin -> Oxidized ferredoxin + Hydrogen  (cytosol)

Subsystem: Respiration